DL (cumbof/muODE): trehalose degradation II (cytosolic)
Organism: an organism or community that the file does not name
37 reactions and 1 gene.

- D-Glucose + ATP → H+ + ADP + D-glucose-6-phosphate in the cytosol. ATP:D-glucose 6-phosphotransferase (EC 2.7.1.1, 2.7.1.2), encoded by CP102280_1_790.
- D-Glucose + ITP → H+ + D-glucose-6-phosphate + IDP in the cytosol. ITP:D-glucose 6-phosphotransferase (EC 2.7.1.1, 2.7.1.2), encoded by CP102280_1_790.
- ATP + D-Fructose → H+ + ADP + D-fructose-6-phosphate in the cytosol. ATP:D-fructose 6-phosphotransferase (EC 2.7.1.1, 2.7.1.2), encoded by CP102280_1_790.
- ITP + D-Fructose → H+ + IDP + D-fructose-6-phosphate in the cytosol. ITP:D-fructose 6-phosphotransferase (EC 2.7.1.1, 2.7.1.2), encoded by CP102280_1_790.
- D-Glucose + dATP → H+ + D-glucose-6-phosphate + dADP in the cytosol. dATP:D-glucose 6-phosphotransferase (EC 2.7.1.1, 2.7.1.2), encoded by CP102280_1_790.
- D-Fructose + dATP → H+ + D-fructose-6-phosphate + dADP in the cytosol. dATP:D-fructose 6-phosphotransferase (EC 2.7.1.1, 2.7.1.2), encoded by CP102280_1_790.
- ATP + D-Mannose → H+ + ADP + D-mannose-6-phosphate in the cytosol. ATP:D-mannose 6-phosphotransferase (EC 2.7.1.1, 2.7.1.2), encoded by CP102280_1_790.
- ITP + D-Mannose → H+ + IDP + D-mannose-6-phosphate in the cytosol. ITP:D-mannose 6-phosphotransferase (EC 2.7.1.1, 2.7.1.2), encoded by CP102280_1_790.
- dATP + D-Mannose → H+ + dADP + D-mannose-6-phosphate in the cytosol. dATP:D-mannose 6-phosphotransferase (EC 2.7.1.1, 2.7.1.2), encoded by CP102280_1_790.
- beta-D-Glucose + ATP → H+ + ADP + beta-D-Glucose 6-phosphate in the cytosol. ATP:beta-D-glucose 6-phosphotransferase (EC 2.7.1.1, 2.7.1.2), encoded by CP102280_1_790.
- ATP + GLUM → H+ + ADP + D-Glucosamine phosphate in the cytosol. ATP:D-glucosamine 6-phosphotransferase (EC 2.7.1.1, 2.7.1.2), encoded by CP102280_1_790.
- ITP + GLUM → H+ + IDP + D-Glucosamine phosphate in the cytosol. ITP:D-glucosamine 6-phosphotransferase (EC 2.7.1.1, 2.7.1.2), encoded by CP102280_1_790.
- dATP + GLUM → H+ + D-Glucosamine phosphate + dADP in the cytosol. dATP:D-glucosamine 6-phosphotransferase (EC 2.7.1.1, 2.7.1.2), encoded by CP102280_1_790.
- ATP + D-Hexose → ADP + D-Hexose 6-phosphate in the cytosol. ATP:D-hexose 6-phosphotransferase (EC 2.7.1.1, 2.7.1.2), encoded by CP102280_1_790.
- ITP + D-Hexose → IDP + D-Hexose 6-phosphate in the cytosol. ITP:D-hexose 6-phosphotransferase (EC 2.7.1.1, 2.7.1.2), encoded by CP102280_1_790.
- dATP + D-Hexose → dADP + D-Hexose 6-phosphate in the cytosol. dATP:D-hexose 6-phosphotransferase (EC 2.7.1.1, 2.7.1.2), encoded by CP102280_1_790.
- ATP + Sorbitol → H+ + ADP + Sorbitol 6-phosphate in the cytosol. ATP:D-hexose 6-phosphotransferase (EC 2.7.1.1, 2.7.1.2), encoded by CP102280_1_790.
- ITP + Sorbitol → H+ + IDP + Sorbitol 6-phosphate in the cytosol. ITP:D-hexose 6-phosphotransferase (EC 2.7.1.1, 2.7.1.2), encoded by CP102280_1_790.
- dATP + Sorbitol → H+ + dADP + Sorbitol 6-phosphate in the cytosol. dATP:D-hexose 6-phosphotransferase (EC 2.7.1.1, 2.7.1.2), encoded by CP102280_1_790.
- ITP + ALPHA-D-GLUCOSE → H+ + IDP + 6-O-phosphonato-alpha-D-glucopyranose in the cytosol. ITP:D-glucose 6-phosphotransferase (EC 2.7.1.1, 2.7.1.2), encoded by CP102280_1_790.
- beta-D-Glucose + ITP → H+ + IDP + beta-D-Glucose 6-phosphate in the cytosol. ITP:D-glucose 6-phosphotransferase (EC 2.7.1.1, 2.7.1.2), encoded by CP102280_1_790.
- ATP + D-Fructose → H+ + ADP + 6-O-phosphonato-beta-D-fructofuranose in the cytosol. ATP:D-fructose 6-phosphotransferase (EC 2.7.1.1, 2.7.1.2), encoded by CP102280_1_790.
- ITP + D-Fructose → H+ + IDP + 6-O-phosphonato-beta-D-fructofuranose in the cytosol. ITP:D-fructose 6-phosphotransferase (EC 2.7.1.1, 2.7.1.2), encoded by CP102280_1_790.
- dATP + ALPHA-D-GLUCOSE → H+ + dADP + 6-O-phosphonato-alpha-D-glucopyranose in the cytosol. dATP:D-glucose 6-phosphotransferase (EC 2.7.1.1, 2.7.1.2), encoded by CP102280_1_790.
- beta-D-Glucose + dATP → H+ + dADP + beta-D-Glucose 6-phosphate in the cytosol. dATP:D-glucose 6-phosphotransferase (EC 2.7.1.1, 2.7.1.2), encoded by CP102280_1_790.
- D-Fructose + dATP → H+ + dADP + 6-O-phosphonato-beta-D-fructofuranose in the cytosol. dATP:D-fructose 6-phosphotransferase (EC 2.7.1.1, 2.7.1.2), encoded by CP102280_1_790.
- ATP + ALPHA-D-MANNOSE → H+ + ADP + D-mannose-6-phosphate in the cytosol. ATP:D-mannose 6-phosphotransferase (EC 2.7.1.1, 2.7.1.2), encoded by CP102280_1_790.
- ATP + beta-D-Mannose → H+ + ADP + D-mannose-6-phosphate in the cytosol. ATP:D-mannose 6-phosphotransferase (EC 2.7.1.1, 2.7.1.2), encoded by CP102280_1_790.
- ITP + ALPHA-D-MANNOSE → H+ + IDP + D-mannose-6-phosphate in the cytosol. ITP:D-mannose 6-phosphotransferase (EC 2.7.1.1, 2.7.1.2), encoded by CP102280_1_790.
- ITP + beta-D-Mannose → H+ + IDP + D-mannose-6-phosphate in the cytosol. ITP:D-mannose 6-phosphotransferase (EC 2.7.1.1, 2.7.1.2), encoded by CP102280_1_790.
- dATP + ALPHA-D-MANNOSE → H+ + dADP + D-mannose-6-phosphate in the cytosol. dATP:D-mannose 6-phosphotransferase (EC 2.7.1.1, 2.7.1.2), encoded by CP102280_1_790.
- dATP + beta-D-Mannose → H+ + dADP + D-mannose-6-phosphate in the cytosol. dATP:D-mannose 6-phosphotransferase (EC 2.7.1.1, 2.7.1.2), encoded by CP102280_1_790.
- ATP + ALPHA-D-GLUCOSE → H+ + ADP + 6-O-phosphonato-alpha-D-glucopyranose in the cytosol. ATP:alpha-D-glucose 6-phosphotransferase (EC 2.7.1.1, 2.7.1.2), encoded by CP102280_1_790.
- ATP + beta-D-Glucosamine → H+ + ADP + D-Glucosamine phosphate in the cytosol. ATP:D-glucosamine 6-phosphotransferase (EC 2.7.1.1, 2.7.1.2), encoded by CP102280_1_790.
- ITP + beta-D-Glucosamine → H+ + IDP + D-Glucosamine phosphate in the cytosol. ITP:D-glucosamine 6-phosphotransferase (EC 2.7.1.1, 2.7.1.2), encoded by CP102280_1_790.
- dATP + beta-D-Glucosamine → H+ + D-Glucosamine phosphate + dADP in the cytosol. dATP:D-glucosamine 6-phosphotransferase (EC 2.7.1.1, 2.7.1.2), encoded by CP102280_1_790.
- ATP + FRUCTOSE → H+ + ADP + 6-O-phosphonato-beta-D-fructofuranose in the cytosol. ATP:D-fructose 6-phosphotransferase (EC 2.7.1.1, 2.7.1.2), encoded by CP102280_1_790.